Riboflavin metabolism in Lactobacillus equicursoris 66c
Subsystem of Lactobacillus sp. 66c (Tjmoutinho/Lactobacillus), a genome-scale metabolic model of Lactobacillus equicursoris 66c. It holds 8 reactions and 5 genes.
The model file names no subsystems; reactions are grouped by the subsystem or pathway that their identifiers have in BiGG, VMH, KEGG or MetaCyc, so a group may be only a fragment of its pathway.

reaction | equation | compartment | EC | gene rule | PMID
rxn05040_c: D-ribulose 5-phosphate formate-lyase (L-3,4-dihydroxybutan-2-one 4-phosphate-forming) | D-Ribulose5-phosphate -> Formate + H+ + 3-4-dihydroxy-2-butanone4-phosphate | cytosol | 4.1.99.12 | 872326_._3_._peg_._590 and 872326_._3_._peg_._590 | -
rxn03080_c: 5-amino-6-(D-ribitylamino)uracil butanedionetransferase | 4--1-D-Ribitylamino-5-aminouracil + 3-4-dihydroxy-2-butanone4-phosphate <-> 2 H2O + Phosphate + H+ + 6-7-Dimethyl-8--1-D-ribityllumazine | cytosol | 2.5.1.78 | 872326_._3_._peg_._591 | -
rxn00048_c: 6,7-Dimethyl-8-(1-D-ribityl)lumazine:6,7-dimethyl-8-(1-D-ribityl)lumazine 2,3-butanediyltransferase | H+ + 2 6-7-Dimethyl-8--1-D-ribityllumazine -> Riboflavin + 4--1-D-Ribitylamino-5-aminouracil | cytosol | 2.5.1.9 | 872326_._3_._peg_._589 | -
rxn00392_c: ATP:riboflavin 5'-phosphotransferase | ATP + Riboflavin <-> ADP + FMN + H+ | cytosol | 2.7.1.26 | 872326_._3_._peg_._1288 and 872326_._3_._peg_._1288 | -
rxn00122_c: ATP:FMN adenylyltransferase | ATP + FMN -> PPi + FAD | cytosol | 2.7.7.2 | 872326_._3_._peg_._1288 and 872326_._3_._peg_._1288 | -
rxn00300_c: GTP 7,8-8,9-dihydrolase (diphosphate-forming) | 3 H2O + GTP -> PPi + Formate + 3 H+ + 2,5-Diamino-6-(5'-phosphoribosylamino)-4-pyrimidineone | cytosol | 3.5.4.25 | 872326_._3_._peg_._590 | -
rxn02475_c: 2,5-Diamino-6-hydroxy-4-(5-phosphoribosylamino)-pyrimidine 2-aminohydrolase | H2O + H+ + 2,5-Diamino-6-(5'-phosphoribosylamino)-4-pyrimidineone -> NH3 + 5-Amino-6--5-phosphoribosylaminouracil | cytosol | 3.5.4.26 | 872326_._3_._peg_._588 and 872326_._3_._peg_._588 | -
rxn02474_c: 5-amino-6-(5-phosphoribitylamino)uracil:NADP+ 1'-oxidoreductase | NADP + 5-Amino-6--5-phosphoribitylaminouracil <-> NADPH + H+ + 5-Amino-6--5-phosphoribosylaminouracil | cytosol | 1.1.1.193 | 872326_._3_._peg_._588 or 872326_._3_._peg_._588 | -

Genes: 872326_._3_._peg_._590, 872326_._3_._peg_._1288, 872326_._3_._peg_._591, 872326_._3_._peg_._589, 872326_._3_._peg_._588